Propanoate metabolism - Staphylococcus aureus subsp. aureus MRSA252 (MRSA)
KEGG pathway sar00640
Organism: Staphylococcus aureus subsp. aureus MRSA252 (MRSA) (Prokaryotes > Bacteria > Bacilli > Staphylococcus)
Projected from a reference pathway through KEGG orthologs, so not all of it need apply to this organism.
Class: Metabolism > Carbohydrate metabolism

Reactions
* Oxaloacetate + Propanoyl-CoA <=> 2-Methylcitrate. 2-Methylcitrate + CoA <=> Propanoyl-CoA + Oxaloacetate + H2O (R00931, EC 2.3.3.5). Catalysed by 2-methylcitrate synthase: citZ (SAR1774).
* (Z)-But-2-ene-1,2,3-tricarboxylate <=> (2S,3R)-3-Hydroxybutane-1,2,3-tricarboxylate. (2S,3R)-3-Hydroxybutane-1,2,3-tricarboxylate <=> (Z)-But-2-ene-1,2,3-tricarboxylate + H2O (R04425, EC 4.2.1.99). Catalysed by aconitate hydratase A / 2-methylisocitrate dehydratase: citB (SAR1362).
* Propanoyl-CoA <=> Propionyladenylate. Propionyladenylate + CoA <=> AMP + Propanoyl-CoA (R00926, EC 6.2.1.1). Catalysed by acetyl-CoA synthetase: acsA (SAR1811), SAR2687.
* Propionyladenylate <=> Propanoate. ATP + Propanoate <=> Diphosphate + Propionyladenylate (R01354, EC 6.2.1.1). Catalysed by acetyl-CoA synthetase: acsA, SAR2687.
* Propanoyl phosphate <=> Propanoyl-CoA. Propanoyl-CoA + Orthophosphate <=> Propanoyl phosphate + CoA (R00921, EC 2.3.1.8). Catalysed by phosphate acetyltransferase: pta (SAR0594).
* 2-Oxobutanoate <=> Propanoyl-CoA. 2-Oxobutanoate + CoA <=> Propanoyl-CoA + Formate (R06987, EC 2.3.1.54). Catalysed by formate C-acetyltransferase: SAR0217.
* Thiamin diphosphate + 2-Oxobutanoate => 2-(alpha-Hydroxypropyl)thiamine diphosphate. 2-Oxobutanoate + Thiamin diphosphate <=> 2-(alpha-Hydroxypropyl)thiamine diphosphate + CO2 (R10996, EC 1.2.4.4). Catalysed by 2-oxoisovalerate dehydrogenase E1 component subunit alpha: bfmBAA (SAR1595); 2-oxoisovalerate dehydrogenase E1 component subunit beta: bfmBAB (SAR1594).
* 2-(alpha-Hydroxypropyl)thiamine diphosphate + Enzyme N6-(lipoyl)lysine <=> Enzyme N6-(S-propyldihydrolipoyl)lysine + Thiamin diphosphate (R10997, EC 1.2.4.4). Catalysed by 2-oxoisovalerate dehydrogenase E1 component subunit alpha: bfmBAA; 2-oxoisovalerate dehydrogenase E1 component subunit beta: bfmBAB.
* Enzyme N6-(S-propyldihydrolipoyl)lysine => Enzyme N6-(dihydrolipoyl)lysine + Propanoyl-CoA. Propanoyl-CoA + Enzyme N6-(dihydrolipoyl)lysine <=> CoA + Enzyme N6-(S-propyldihydrolipoyl)lysine (R10998, EC 2.3.1.168). Catalysed by 2-oxoisovalerate dehydrogenase E2 component (dihydrolipoyl transacylase): bfmB (SAR1593).
* Enzyme N6-(dihydrolipoyl)lysine => Enzyme N6-(lipoyl)lysine. Enzyme N6-(dihydrolipoyl)lysine + NAD+ <=> Enzyme N6-(lipoyl)lysine + NADH + H+ (R07618, EC 1.8.1.4). Catalysed by dihydrolipoyl dehydrogenase: pdhD (SAR1070), bfmBC (SAR1596).
* Propanoate <=> Propanoyl-CoA. Acetyl-CoA + Propanoate <=> Acetate + Propanoyl-CoA (R00928, EC 2.8.3.1). Catalysed by propionate CoA-transferase: fadX (SAR0227).
* Propanoate <=> Propanoyl phosphate. ATP + Propanoate <=> ADP + Propanoyl phosphate (R01353, EC 2.7.2.1). Catalysed by acetate kinase: ackA (SAR1789).
* Propenoyl-CoA => Propanoyl-CoA. Propanoyl-CoA + NADP+ <=> Propenoyl-CoA + NADPH + H+ (R00919, EC 1.3.1.-). Catalysed by acrylyl-CoA reductase (NADPH): SAR2459.
* beta-Alanine <=> 3-Oxopropanoate. beta-Alanine + 2-Oxoglutarate <=> 3-Oxopropanoate + L-Glutamate (R00908, EC 2.6.1.19). Catalysed by 4-aminobutyrate aminotransferase: SAR2682.
* Acetyl-CoA => Malonyl-CoA. ATP + Acetyl-CoA + HCO3- <=> ADP + Orthophosphate + Malonyl-CoA (R00742, EC 6.4.1.2). Catalysed by acetyl-CoA carboxylase, biotin carboxylase subunit: accC (SAR1604), SAR1685; acetyl-CoA carboxylase carboxyl transferase subunit alpha: accA (SAR1778); acetyl-CoA carboxylase carboxyl transferase subunit beta: accD (SAR1779); acetyl-CoA carboxylase biotin carboxyl carrier protein: accB (SAR1605), SAR1686.
* Succinate <=> Succinyl-CoA. ATP + Succinate + CoA <=> ADP + Orthophosphate + Succinyl-CoA (R00405, EC 6.2.1.5). Catalysed by succinyl-CoA synthetase alpha subunit: SAR1222; succinyl-CoA synthetase beta subunit: SAR1221.
* 2-Hydroxybutanoic acid <=> 2-Oxobutanoate. 2-Hydroxybutanoic acid + NAD+ <=> 2-Oxobutanoate + NADH + H+ (R01000, EC 1.1.1.27). Catalysed by L-lactate dehydrogenase: ldh1 (SAR0234), ldh2 (SAR2680).
* (S)-Lactate <=> Lactoyl-CoA. Lactoyl-CoA + Propanoate <=> (S)-Lactate + Propanoyl-CoA (R01449, EC 2.8.3.1). Catalysed by propionate CoA-transferase: fadX.

Compounds on the reference map, across all species
Acetyl-CoA; Oxaloacetate; Succinate; Thiamin diphosphate; Malonyl-CoA; Succinyl-CoA; beta-Alanine; Propanoyl-CoA; 2-Oxobutanoate; Glycerone phosphate; Propanoate; (S)-Lactate; 3-Oxopropanoate; (S)-Lactaldehyde; Propanal; Acrylic acid; Methylglyoxal; Propane-1,2-diol; (S)-Methylmalonyl-CoA; Propynoate; Lactoyl-CoA; Propenoyl-CoA; 3-Hydroxypropanoate; (R)-Methylmalonyl-CoA; Methylmalonate; 2-Methylcitrate; beta-Alanyl-CoA; Propanoyl phosphate; (Z)-But-2-ene-1,2,3-tricarboxylate; (2S,3R)-3-Hydroxybutane-1,2,3-tricarboxylate; Hydroxyacetone; 3-Hydroxypropionyl-CoA; Propane-1-ol; Propionyladenylate; 2-Hydroxybutanoic acid; 3-Oxopropionyl-CoA; (S)-Methylmalonate semialdehyde; Enzyme N6-(lipoyl)lysine; Enzyme N6-(dihydrolipoyl)lysine; 2-(alpha-Hydroxypropyl)thiamine diphosphate; Enzyme N6-(S-propyldihydrolipoyl)lysine; 2-Methyl-trans-aconitate

Related pathways
* Glycolysis / Gluconeogenesis; Citrate cycle (TCA cycle); Glycine, serine and threonine metabolism; Cysteine and methionine metabolism; Valine, leucine and isoleucine degradation; beta-Alanine metabolism; Pyruvate metabolism; C5-Branched dibasic acid metabolism; Pantothenate and CoA biosynthesis
